Model Exported from COBRA Toolbox (hongzhonglu/yeast_GEM_multi_omics_analysis): C5-branched dibasic acid metabolism
Organism: Saccharomyces cerevisiae S288C
4 reactions and 2 genes.

1. spontaneous cis-aconitate(3-) to trans-aconitate (r_1008)
   cis-aconitate <=> trans-aconitate  (cytoplasm)

2. spontaneous cis-aconitate(3-) to trans-aconitate (r_1009)
   cis-aconitate <=> trans-aconitate  (cytoplasm)

3. trans-aconitate 3-methyltransferase (r_1046)
   S-adenosyl-L-methionine + trans-aconitate => (2E)-3-(methoxycarbonyl)pent-2-enedioic acid + S-adenosyl-L-homocysteine  (cytoplasm)
   Genes: TMT1

4. 4-hydroxy-4-methyl-2-oxoglutarate pyruvate-lyase (pyruvate-forming) (r_4184)
   4-hydroxy-4-methyl-2-oxoglutarate <=> 2 pyruvate  (cytoplasm)
   Genes: YER010C
   Note: added after new annotation (PR #142)

Genes: TMT1, YER010C